A KEGG organism pathway
Organism: Campylobacter jejuni subsp. jejuni 81116 (Prokaryotes > Bacteria > Campylobacterota > Campylobacter)
Genes are placed on KEGG's reference pathway by orthology. The organism may not use every step.

Reaction sequence 1
1) Pyruvate => (S)-2-Acetolactate. (S)-2-Acetolactate + CO2 <=> 2 Pyruvate (R00226, EC 2.2.1.6). Catalysed by acetolactate synthase I/II/III large subunit: ilvB (C8J_0536); acetolactate synthase I/III small subunit: ilvH (C8J_0537).
2) (S)-2-Acetolactate <=> 3-Hydroxy-3-methyl-2-oxobutanoic acid (R05071, EC 1.1.1.86). Catalysed by ketol-acid reductoisomerase: ilvC (C8J_0591).
3) 3-Hydroxy-3-methyl-2-oxobutanoic acid => (R)-2,3-Dihydroxy-3-methylbutanoate. (R)-2,3-Dihydroxy-3-methylbutanoate + NADP+ <=> 3-Hydroxy-3-methyl-2-oxobutanoic acid + NADPH + H+ (R04440, EC 1.1.1.86). Catalysed by ketol-acid reductoisomerase: ilvC.
* Alternative to steps 2-3: (S)-2-Acetolactate => (R)-2,3-Dihydroxy-3-methylbutanoate. (R)-2,3-Dihydroxy-3-methylbutanoate + NADP+ <=> (S)-2-Acetolactate + NADPH + H+ (R04439, EC 1.1.1.86). Catalysed by ketol-acid reductoisomerase: ilvC.
4) (R)-2,3-Dihydroxy-3-methylbutanoate => 3-Methyl-2-oxobutanoic acid. (R)-2,3-Dihydroxy-3-methylbutanoate <=> 3-Methyl-2-oxobutanoic acid + H2O (R04441, EC 4.2.1.9). Catalysed by dihydroxy-acid dehydratase: ilvD (C8J_0012).
5) 3-Methyl-2-oxobutanoic acid <=> L-Valine. L-Valine + 2-Oxoglutarate <=> 3-Methyl-2-oxobutanoic acid + L-Glutamate (R01214, EC 2.6.1.42). Catalysed by branched-chain amino acid aminotransferase: ilvE (C8J_0246).
6) New starting compound: 2-Oxobutanoate => (S)-2-Aceto-2-hydroxybutanoate. Pyruvate + 2-Oxobutanoate <=> (S)-2-Aceto-2-hydroxybutanoate + CO2 (R08648, EC 2.2.1.6). Catalysed by acetolactate synthase I/II/III large subunit: ilvB; acetolactate synthase I/III small subunit: ilvH.
7) (S)-2-Aceto-2-hydroxybutanoate <=> (R)-3-Hydroxy-3-methyl-2-oxopentanoate (R05069, EC 1.1.1.86). Catalysed by ketol-acid reductoisomerase: ilvC.
8) (R)-3-Hydroxy-3-methyl-2-oxopentanoate => (R)-2,3-Dihydroxy-3-methylpentanoate. (R)-2,3-Dihydroxy-3-methylpentanoate + NADP+ <=> (R)-3-Hydroxy-3-methyl-2-oxopentanoate + NADPH + H+ (R05068, EC 1.1.1.86). Catalysed by ketol-acid reductoisomerase: ilvC.
9) (R)-2,3-Dihydroxy-3-methylpentanoate => (S)-3-Methyl-2-oxopentanoic acid. (R)-2,3-Dihydroxy-3-methylpentanoate <=> (S)-3-Methyl-2-oxopentanoic acid + H2O (R05070, EC 4.2.1.9). Catalysed by dihydroxy-acid dehydratase: ilvD.
10) (S)-3-Methyl-2-oxopentanoic acid <=> L-Isoleucine. L-Isoleucine + 2-Oxoglutarate <=> (S)-3-Methyl-2-oxopentanoic acid + L-Glutamate (R02199, EC 2.6.1.42). Catalysed by branched-chain amino acid aminotransferase: ilvE.

Reaction sequence 2
1) Oxaloacetate + Acetyl-CoA => Citrate. Citrate + CoA <=> Acetyl-CoA + H2O + Oxaloacetate (R00351, EC 2.3.3.1). Catalysed by citrate synthase: gltA (C8J_1580).
2) Citrate => Isocitrate. Citrate <=> cis-Aconitate + H2O (R01325, EC 4.2.1.3). Catalysed by aconitate hydratase 2 / 2-methylisocitrate dehydratase: acnB (C8J_0782). Then: Isocitrate <=> cis-Aconitate + H2O (R01900, EC 4.2.1.3). Catalysed by aconitate hydratase 2 / 2-methylisocitrate dehydratase: acnB. Alternatively: Citrate <=> Isocitrate (R01324, EC 4.2.1.3). Catalysed by aconitate hydratase 2 / 2-methylisocitrate dehydratase: acnB.
3) Isocitrate => 2-Oxoglutarate. Isocitrate + NADP+ <=> Oxalosuccinate + NADPH + H+ (R01899, EC 1.1.1.42). Catalysed by isocitrate dehydrogenase: icd (C8J_0492). Then: Oxalosuccinate <=> 2-Oxoglutarate + CO2 (R00268, EC 1.1.1.42). Catalysed by isocitrate dehydrogenase: icd. Alternatively: Isocitrate + NADP+ <=> 2-Oxoglutarate + CO2 + NADPH + H+ (R00267, EC 1.1.1.42). Catalysed by isocitrate dehydrogenase: icd.

Reaction sequence 3
1) 3-Methyl-2-oxobutanoic acid + Acetyl-CoA => alpha-Isopropylmalate. alpha-Isopropylmalate + CoA <=> Acetyl-CoA + 3-Methyl-2-oxobutanoic acid + H2O (R01213, EC 2.3.3.13). Catalysed by 2-isopropylmalate synthase: C8J_0505, leuA (C8J_1625).
2) alpha-Isopropylmalate => (2R,3S)-3-Isopropylmalate. alpha-Isopropylmalate <=> 2-Isopropylmaleate + H2O (R03968, EC 4.2.1.33). Catalysed by 3-isopropylmalate/(R)-2-methylmalate dehydratase large subunit: leuC (C8J_1623); 3-isopropylmalate/(R)-2-methylmalate dehydratase small subunit: leuD (C8J_1622). Then: (2R,3S)-3-Isopropylmalate <=> 2-Isopropylmaleate + H2O (R04001, EC 4.2.1.33). Catalysed by 3-isopropylmalate/(R)-2-methylmalate dehydratase large subunit: leuC; 3-isopropylmalate/(R)-2-methylmalate dehydratase small subunit: leuD.
3) (2R,3S)-3-Isopropylmalate => 4-Methyl-2-oxopentanoate. (2R,3S)-3-Isopropylmalate + NAD+ <=> (2S)-2-Isopropyl-3-oxosuccinate + NADH + H+ (R04426, EC 1.1.1.85). Catalysed by 3-isopropylmalate dehydrogenase: leuB (C8J_1624). Then: 4-Methyl-2-oxopentanoate + CO2 <=> (2S)-2-Isopropyl-3-oxosuccinate (R01652). Non-enzymatic.

Reaction sequence 4 (genes listed for only part of it)
1) L-Glutamate => N-Acetyl-L-glutamate. Acetyl-CoA + L-Glutamate <=> CoA + N-Acetyl-L-glutamate (R00259, EC 2.3.1.1). Catalysed by N-acetylglutamate synthase: C8J_0203.
2) N-Acetyl-L-glutamate => N-Acetyl-L-glutamate 5-phosphate. ATP + N-Acetyl-L-glutamate <=> ADP + N-Acetyl-L-glutamate 5-phosphate (R02649, EC 2.7.2.8). Catalysed by acetylglutamate kinase: argB (C8J_0204).
3) N-Acetyl-L-glutamate 5-phosphate => N-Acetyl-L-glutamate 5-semialdehyde. N-Acetyl-L-glutamate 5-semialdehyde + Orthophosphate + NADP+ <=> N-Acetyl-L-glutamate 5-phosphate + NADPH + H+ (R03443, EC 1.2.1.38). Catalysed by N-acetyl-gamma-glutamyl-phosphate reductase: argC (C8J_0202).
4) N-Acetyl-L-glutamate 5-semialdehyde => N-Acetylornithine. N-Acetylornithine + 2-Oxoglutarate <=> N-Acetyl-L-glutamate 5-semialdehyde + L-Glutamate (R02283, EC 2.6.1.11). Catalysed by acetylornithine/N-succinyldiaminopimelate aminotransferase: argD (C8J_0205).
5) N-Acetylornithine => L-Ornithine. Reaction R00669 or R02282. No gene is listed for this step.

Reaction sequence 5 (genes listed for only part of it)
1) Pyruvate => (R)-2-Methylmalate. Reaction R07399. No gene is listed for this step.
2) (R)-2-Methylmalate => 2-Methylmaleate. (R)-2-Methylmalate <=> 2-Methylmaleate + H2O (R03896, EC 4.2.1.35). Catalysed by 3-isopropylmalate/(R)-2-methylmalate dehydratase large subunit: leuC; 3-isopropylmalate/(R)-2-methylmalate dehydratase small subunit: leuD.
3) 2-Methylmaleate => D-erythro-3-Methylmalate. 2-Methylmaleate + H2O <=> D-erythro-3-Methylmalate (R03898, EC 4.2.1.35). Catalysed by 3-isopropylmalate/(R)-2-methylmalate dehydratase large subunit: leuC; 3-isopropylmalate/(R)-2-methylmalate dehydratase small subunit: leuD.
4) D-erythro-3-Methylmalate => 2-Oxobutanoate. 2-Oxobutanoate + CO2 + NADH + H+ <=> D-erythro-3-Methylmalate + NAD+ (R00994, EC 1.1.1.85). Catalysed by 3-isopropylmalate dehydrogenase: leuB.

Further reactions
* L-Aspartate => 4-Phospho-L-aspartate. ATP + L-Aspartate <=> ADP + 4-Phospho-L-aspartate (R00480, EC 2.7.2.4). Catalysed by aspartate kinase: C8J_0544.
* 4-Phospho-L-aspartate => L-Aspartate 4-semialdehyde. L-Aspartate 4-semialdehyde + Orthophosphate + NADP+ <=> 4-Phospho-L-aspartate + NADPH + H+ (R02291, EC 1.2.1.11). Catalysed by aspartate-semialdehyde dehydrogenase: asd (C8J_0960).
* Links 2-Oxoglutarate + L-Phenylalanine and L-Glutamate + Phenylpyruvate. L-Phenylalanine + 2-Oxoglutarate <=> Phenylpyruvate + L-Glutamate (R00694, EC 2.6.1.1). Catalysed by aspartate aminotransferase: aspB (C8J_0713).
* Links 2-Oxoglutarate + L-Tyrosine and L-Glutamate + 3-(4-Hydroxyphenyl)pyruvate. L-Tyrosine + 2-Oxoglutarate <=> 3-(4-Hydroxyphenyl)pyruvate + L-Glutamate (R00734, EC 2.6.1.1). Catalysed by aspartate aminotransferase: aspB.
* 2-Oxoglutarate => Succinyl-CoA. 2 Reduced ferredoxin + Succinyl-CoA + CO2 + 2 H+ <=> 2 Oxidized ferredoxin + 2-Oxoglutarate + CoA (R01197, EC 1.2.7.11, 1.2.7.3). Catalysed by 2-oxoglutarate/2-oxoacid ferredoxin oxidoreductase subunit alpha: oorA (C8J_0497); 2-oxoglutarate/2-oxoacid ferredoxin oxidoreductase subunit beta: oorB (C8J_0498); 2-oxoglutarate ferredoxin oxidoreductase subunit delta: oorD (C8J_0496); 2-oxoglutarate ferredoxin oxidoreductase subunit gamma: oorC (C8J_0499).
* Pyruvate => Acetyl-CoA. 2 Reduced ferredoxin + Acetyl-CoA + CO2 + 2 H+ <=> 2 Oxidized ferredoxin + Pyruvate + CoA (R01196, EC 1.2.7.1, 1.2.7.11). Catalysed by 2-oxoglutarate/2-oxoacid ferredoxin oxidoreductase subunit alpha: oorA; 2-oxoglutarate/2-oxoacid ferredoxin oxidoreductase subunit beta: oorB; pyruvate-ferredoxin/flavodoxin oxidoreductase: C8J_1381.
* Pyruvate => Acetyl-CoA. Pyruvate + CoA + Oxidized flavodoxin <=> Acetyl-CoA + CO2 + Reduced flavodoxin (R10866, EC 1.2.8.1). Catalysed by pyruvate-ferredoxin/flavodoxin oxidoreductase: C8J_1381.
* 2-Oxobutanoate <=> (S)-2-Aminobutanoate. (S)-2-Aminobutanoate + 2-Oxoglutarate <=> 2-Oxobutanoate + L-Glutamate (R10991, EC 2.6.1.42). Catalysed by branched-chain amino acid aminotransferase: ilvE.
* Oxaloacetate <=> L-Aspartate. L-Aspartate + 2-Oxoglutarate <=> Oxaloacetate + L-Glutamate (R00355, EC 2.6.1.1). Catalysed by aspartate aminotransferase: aspB.
* alpha-Isopropylmalate => (2R,3S)-3-Isopropylmalate. (2R,3S)-3-Isopropylmalate <=> alpha-Isopropylmalate (R10170, EC 4.2.1.33). Catalysed by 3-isopropylmalate/(R)-2-methylmalate dehydratase large subunit: leuC; 3-isopropylmalate/(R)-2-methylmalate dehydratase small subunit: leuD.
* (2R,3S)-3-Isopropylmalate => 4-Methyl-2-oxopentanoate. (2R,3S)-3-Isopropylmalate + NAD+ <=> 4-Methyl-2-oxopentanoate + CO2 + NADH + H+ (R10052, EC 1.1.1.85). Catalysed by 3-isopropylmalate dehydrogenase: leuB.
* 4-Methyl-2-oxopentanoate <=> L-Leucine. L-Leucine + 2-Oxoglutarate <=> 4-Methyl-2-oxopentanoate + L-Glutamate (R01090, EC 2.6.1.42). Catalysed by branched-chain amino acid aminotransferase: ilvE.
* 2-(2'-Methylthio)ethylmalic acid <=> 3-(2'-Methylthio)ethylmalic acid (R08620, EC 4.2.1.170). Catalysed by 3-isopropylmalate/(R)-2-methylmalate dehydratase large subunit: leuC.
* Links 2-Oxo-5-methylthiopentanoic acid and Homomethionine. 2-Oxo-5-methylthiopentanoic acid + L-Amino acid <=> Homomethionine + 2-Oxo acid (R08622, EC 2.6.1.-). Catalysed by branched-chain amino acid aminotransferase: ilvE.
* 2-(3'-Methylthio)propylmalic acid <=> 3-(3'-Methylthio)propylmalic acid (R08624, EC 4.2.1.170). Catalysed by 3-isopropylmalate/(R)-2-methylmalate dehydratase large subunit: leuC.
* Links 2-Oxo-6-methylthiohexanoic acid and Dihomomethionine. 2-Oxo-6-methylthiohexanoic acid + L-Amino acid <=> Dihomomethionine + 2-Oxo acid (R08626, EC 2.6.1.-). Catalysed by branched-chain amino acid aminotransferase: ilvE.
* 2-(4'-Methylthio)butylmalic acid <=> 3-(4'-Methylthio)butylmalic acid (R08628, EC 4.2.1.170). Catalysed by 3-isopropylmalate/(R)-2-methylmalate dehydratase large subunit: leuC.
* 2-(5'-Methylthio)pentylmalic acid <=> 3-(5'-Methylthio)pentylmalic acid (R08634, EC 4.2.1.170). Catalysed by 3-isopropylmalate/(R)-2-methylmalate dehydratase large subunit: leuC.
* 2-(6'-Methylthio)hexylmalic acid <=> 3-(6'-Methylthio)hexylmalic acid (R08641, EC 4.2.1.170). Catalysed by 3-isopropylmalate/(R)-2-methylmalate dehydratase large subunit: leuC.
* 2-(7'-Methylthio)heptylmalic acid <=> 3-(7'-Methylthio)heptylmalic acid (R08645, EC 4.2.1.170). Catalysed by 3-isopropylmalate/(R)-2-methylmalate dehydratase large subunit: leuC.

This pathway is 2-Oxocarboxylic acid metabolism - Campylobacter jejuni subsp. jejuni 81116.
KEGG pathway cju01210
Class: Pathway map

2-Oxocarboxylic acids, also called 2-oxo acids and alpha-keto acids, are the most elementary set of metabolites that includes pyruvate (2-oxopropanoate), 2-oxobutanoate, oxaloacetate (2-oxosuccinate) and 2-oxoglutarate. This diagram illustrates the architecture of chain extension and modification reaction modules for 2-oxocarboxylic acids. The chain extension module RM001 is a tricarboxylic pathway where acetyl-CoA derived carbon is used to extend the chain length by one. The chain modification modules RM002 (including RM032) and RM033, together with a reductive amination step (RC00006 or RC00036), generate basic and branched-chain amino acids, respectively. The modification module RM030 is used in the biosynthesis of glucosinolates, a class of plant secondary metabolites, for conversion to oxime followed by addition of thio-glucose moiety. Furthermore, the chain extension from 2-oxoadipate to 2-oxosuberate is followed by coenzyme B biosynthesis in methonogenic archaea.

Modules complete in this genome
* Valine/isoleucine biosynthesis, pyruvate => valine / 2-oxobutanoate => isoleucine (M00019)
* Citrate cycle, first carbon oxidation, oxaloacetate => 2-oxoglutarate (M00010)
* Leucine biosynthesis, 2-oxoisovalerate => 2-oxoisocaproate (M00432)
* Pyruvate oxidation, pyruvate => acetyl-CoA (M00307)

Related pathways
* Citrate cycle (TCA cycle); Arginine biosynthesis; Alanine, aspartate and glutamate metabolism; Glycine, serine and threonine metabolism; Cysteine and methionine metabolism; Valine, leucine and isoleucine biosynthesis; Lysine biosynthesis; Pyruvate metabolism; Propanoate metabolism; Methane metabolism
